Butirosin and neomycin biosynthesis in Mycobacterium africanum (strain GM041182)
Subsystem of Path2Models BMID000000140384, a genome-scale metabolic model of Mycobacterium africanum (strain GM041182). It holds 1 reaction and 1 gene.
The model assigns no subsystems; reactions are grouped by the KEGG pathway of their KEGG reaction, so a group may be only a fragment of its pathway. Arrows are two-way because the pipeline did not curate directions.

1. ATP:D-glucose 6-phosphotransferase (MNXR2720_i), EC 2.7.1.1, 2.7.1.2
   H(+) + beta-D-glucose 6-phosphate(2-) + ADP ⇌ ATP + D-glucopyranose  (intracellular)
   Genes: MAF_06590
   KEGG R00299